A KEGG organism pathway
Organism: Zingiber officinale (ginger) (Eukaryotes > Plants > Monocots > Ginger family) (part 6 of 7)
Projected from a reference pathway through KEGG orthologs, so not all of it need apply to this organism.

[Further reactions]
D-Glyceraldehyde 3-phosphate <=> 3-Phospho-D-glyceroyl phosphate. D-Glyceraldehyde 3-phosphate + Orthophosphate + NAD+ <=> 3-Phospho-D-glyceroyl phosphate + NADH + H+ (R01061, EC 1.2.1.12). Catalysed by glyceraldehyde 3-phosphate dehydrogenase (phosphorylating): 121967823, 121969481, 121970838, 121974606, 121974609, 121976773, 121978076, 121981027, 122000610, 122004903, 122018867, 122021890, 122025528, 122026605, 122029916, 122031867, 122035038, 122038726, 122040978, 122045487, 122053026, 122053044, 122055053.
D-Glyceraldehyde 3-phosphate + D-Fructose 6-phosphate <=> D-Erythrose 4-phosphate + D-Xylulose 5-phosphate. D-Fructose 6-phosphate + D-Glyceraldehyde 3-phosphate <=> D-Erythrose 4-phosphate + D-Xylulose 5-phosphate (R01067, EC 2.2.1.1). Catalysed by transketolase: 122009226, 122015827, 122031681, 122031844, 122034215, 122034272.
D-Glyceraldehyde 3-phosphate + Sedoheptulose 7-phosphate <=> D-Xylulose 5-phosphate + D-Ribose 5-phosphate. Sedoheptulose 7-phosphate + D-Glyceraldehyde 3-phosphate <=> D-Ribose 5-phosphate + D-Xylulose 5-phosphate (R01641, EC 2.2.1.1). Catalysed by transketolase: 122009226, 122015827, 122031681, 122031844, 122034215, 122034272.
D-Ribose 5-phosphate <=> 5-Phospho-alpha-D-ribose 1-diphosphate. ATP + D-Ribose 5-phosphate <=> AMP + 5-Phospho-alpha-D-ribose 1-diphosphate (R01049, EC 2.7.6.1). Catalysed by ribose-phosphate pyrophosphokinase: 122021434, 122022607, 122036313, 122053413.
D-Ribose 5-phosphate <=> D-Ribulose 5-phosphate (R01056, EC 5.3.1.6). Catalysed by ribose 5-phosphate isomerase A: 121970723, 121975805, 121983784, 121988363, 121997268, 121999497, 122000716, 122013627, 122027632, 122030488, 122034991, 122037047, 122039802, 122043436, 122047966, 122048371.
D-Glyceraldehyde 3-phosphate + Sedoheptulose 7-phosphate <=> D-Erythrose 4-phosphate + D-Fructose 6-phosphate. Sedoheptulose 7-phosphate + D-Glyceraldehyde 3-phosphate <=> D-Erythrose 4-phosphate + D-Fructose 6-phosphate (R08575, EC 2.2.1.2). Catalysed by transaldolase: 121991940, 121992456, 121995849, 121996412, 122023784, 122055021.
D-Fructose 6-phosphate <=> D-Fructose 1,6-bisphosphate. D-Fructose 1,6-bisphosphate + H2O <=> D-Fructose 6-phosphate + Orthophosphate (R00762, EC 3.1.3.11). Catalysed by fructose-1,6-bisphosphatase I: 122015492, 122031745, 122035000, 122042843, 122047162, 122047368.
D-Fructose 6-phosphate <=> D-Fructose 1,6-bisphosphate. Diphosphate + D-Fructose 6-phosphate <=> Orthophosphate + D-Fructose 1,6-bisphosphate (R00764, EC 2.7.1.90). Catalysed by diphosphate-dependent phosphofructokinase: 121989492, 121990399, 121990485, 121992295, 121996238, 121998418, 122001959, 122006220, 122019872, 122023569, 122027923, 122029312, 122038856, 122038860, 122051809, 122056339.
2-Oxoadipate <=> Glutaryl-CoA. 2-Oxoadipate + CoA + NAD+ <=> Glutaryl-CoA + CO2 + NADH + H+ (R01933, EC 1.2.1.-). Catalysed by dihydrolipoyl dehydrogenase: 121982037, 121985907, 122009962, 122015401, 122031834, 122034484; 2-oxoglutarate dehydrogenase E2 component (dihydrolipoamide succinyltransferase): 121970191, 121971628, 121975276, 121976025.
L-2-Aminoadipate 6-semialdehyde <=> N6-(L-1,3-Dicarboxypropyl)-L-lysine. N6-(L-1,3-Dicarboxypropyl)-L-lysine + NAD+ + H2O <=> L-Glutamate + L-2-Aminoadipate 6-semialdehyde + NADH + H+ (R02313, EC 1.5.1.9). Catalysed by alpha-aminoadipic semialdehyde synthase: 122000812, 122005102.
N6-(L-1,3-Dicarboxypropyl)-L-lysine <=> L-Lysine. N6-(L-1,3-Dicarboxypropyl)-L-lysine + NADP+ + H2O <=> L-Lysine + 2-Oxoglutarate + NADPH + H+ (R00716, EC 1.5.1.8). Catalysed by alpha-aminoadipic semialdehyde synthase: 122000812, 122005102.
L-2-Aminoadipate <=> L-2-Aminoadipate 6-semialdehyde. L-2-Aminoadipate 6-semialdehyde + NAD+ + H2O <=> L-2-Aminoadipate + NADH + H+ (R03102, EC 1.2.1.31). Catalysed by aldehyde dehydrogenase family 7 member A1: 121988679, 121997609, 122041536, 122046049.
L-2-Aminoadipate <=> L-2-Aminoadipate 6-semialdehyde. L-2-Aminoadipate 6-semialdehyde + NADP+ + H2O <=> L-2-Aminoadipate + NADPH + H+ (R03103, EC 1.2.1.31). Catalysed by aldehyde dehydrogenase family 7 member A1: 121988679, 121997609, 122041536, 122046049.
Gibberellin A12 <=> Gibberellin A53 (R06329). Catalysed by gibberellin 13-oxidase: 121970119, 122001146, 122005430, 122016257, 122026283, 122047881.
Indole <=> L-Tryptophan. L-Serine + Indole <=> L-Tryptophan + H2O (R00674, EC 4.2.1.20). Catalysed by tryptophan synthase alpha chain: 122002076, 122006332, 122008459, 122011506, 122011507, 122015646, 122015789, 122016566; tryptophan synthase beta chain: 122027669, 122030003, 122037841, 122037842, 122053241, 122053243; tryptophan synthase beta chain: 121970920, 121976704.
S-Adenosyl-L-methionine <=> S-Adenosylmethioninamine. S-Adenosyl-L-methionine + H+ <=> S-Adenosylmethioninamine + CO2 (R00178, EC 4.1.1.50). Catalysed by S-adenosylmethionine decarboxylase: 121983660, 121988480, 121997362, 122002957, 122007210, 122008682, 122017665, 122038279.
Gibberellin A9 <=> Gibberellin A51. Gibberellin A9 + 2-Oxoglutarate + Oxygen <=> Gibberellin A51 + Succinate + CO2 (R06337, EC 1.14.11.13). Catalysed by gibberellin 2beta-dioxygenase: 121968900, 121979919, 121983180, 121985784, 121988642, 121994318, 121999856, 121999965, 122003588, 122007406, 122008391, 122011714, 122011990, 122013964, 122014456, 122014651, 122016693, 122020099, 122020515, 122023910, 122027861, 122030190, 122031646, 122034158, 122038261, 122040265, 122041129, 122043932, 122048302, 122049653.
Gibberellin A51 <=> Gibberellin A51-catabolite (R06343, EC 1.14.11.13). Catalysed by gibberellin 2beta-dioxygenase: 121968900, 121979919, 121983180, 121985784, 121988642, 121994318, 121999856, 121999965, 122003588, 122007406, 122008391, 122011714, 122011990, 122013964, 122014456, 122014651, 122016693, 122020099, 122020515, 122023910, 122027861, 122030190, 122031646, 122034158, 122038261, 122040265, 122041129, 122043932, 122048302, 122049653.
L-Arginine <=> Urea + L-Ornithine. L-Arginine + H2O <=> L-Ornithine + Urea (R00551, EC 3.5.3.1). Catalysed by arginase: 122009418, 122017045, 122043051, 122047551.
L-Arginine <=> Agmatine. L-Arginine <=> Agmatine + CO2 (R00566, EC 4.1.1.19). Catalysed by arginine decarboxylase: 121970858, 121980644, 121984542, 121984571, 122009045, 122014719, 122036442, 122038364.
Agmatine <=> N-Carbamoylputrescine. Agmatine + H2O <=> N-Carbamoylputrescine + Ammonia (R01416, EC 3.5.3.12). Catalysed by agmatine deiminase: 122002118, 122006376.
Isocitrate <=> 2-Oxoglutarate. Isocitrate + NAD+ <=> 2-Oxoglutarate + CO2 + NADH + H+ (R00709, EC 1.1.1.41). Catalysed by isocitrate dehydrogenase (NAD+): 121992486, 121996434, 122020817, 122020964, 122021256, 122024507, 122024723, 122024881, 122041231, 122045728, 122051063, 122055646.
Isocitrate <=> Oxalosuccinate. Isocitrate + NADP+ <=> Oxalosuccinate + NADPH + H+ (R01899, EC 1.1.1.42). Catalysed by isocitrate dehydrogenase: 121980045, 121984118, 121991882, 121993147, 121995788, 121997111, 122020347, 122040707, 122045248, 122051877.
Oxalosuccinate <=> 2-Oxoglutarate. Oxalosuccinate <=> 2-Oxoglutarate + CO2 (R00268, EC 1.1.1.42). Catalysed by isocitrate dehydrogenase: 121980045, 121984118, 121991882, 121993147, 121995788, 121997111, 122020347, 122040707, 122045248, 122051877.
(S)-Malate <=> Fumarate. (S)-Malate <=> Fumarate + H2O (R01082, EC 4.2.1.2). Catalysed by fumarate hydratase, class II: 122040995, 122045500.
D-Glucose 1-phosphate <=> ADP-glucose. ADP-glucose + H2O <=> AMP + D-Glucose 1-phosphate (R00951, EC 3.6.1.21). Catalysed by ADP-sugar diphosphatase: 122035905, 122037109.
D-Glucose 1-phosphate <=> alpha-D-Glucose 6-phosphate (R00959, EC 5.4.2.2). Catalysed by phosphoglucomutase: 122002265, 122006525, 122007892, 122007905, 122007908, 122014477, 122014479.
alpha-D-Glucose 6-phosphate <=> beta-D-Glucose 6-phosphate (R02739, EC 5.1.3.15, 5.3.1.9). Catalysed by glucose-6-phosphate 1-epimerase: 121971574, 121976080, 121981116, 121981282, 122002432, 122006681, 122010913, 122013837, 122038055, 122038071, 122052032, 122056558; glucose-6-phosphate isomerase: 121991705, 121995594, 122000855, 122005146, 122019580, 122051153.
beta-D-Glucose 6-phosphate <=> D-Glucono-1,5-lactone 6-phosphate. beta-D-Glucose 6-phosphate + NADP+ <=> D-Glucono-1,5-lactone 6-phosphate + NADPH + H+ (R02736, EC 1.1.1.363, 1.1.1.49). Catalysed by glucose-6-phosphate 1-dehydrogenase: 122001060, 122005345, 122017303, 122021834, 122025597, 122026902, 122041113, 122041726, 122045616, 122046248, 122048897.
D-Glucono-1,5-lactone 6-phosphate <=> 6-Phospho-D-gluconate. D-Glucono-1,5-lactone 6-phosphate + H2O <=> 6-Phospho-D-gluconate (R02035, EC 3.1.1.31). Catalysed by 6-phosphogluconolactonase: 121989665, 121998616, 122002149, 122006402, 122027925, 122030247, 122032642, 122034790, 122051668, 122056200.
6-Phospho-D-gluconate <=> D-Ribulose 5-phosphate. 6-Phospho-D-gluconate + NADP+ <=> D-Ribulose 5-phosphate + CO2 + NADPH + H+ (R01528, EC 1.1.1.44). Catalysed by 6-phosphogluconate dehydrogenase: 121981572, 121985452, 121989114, 121998075, 122002622, 122006864, 122052231, 122056719.
6-Phospho-D-gluconate <=> D-Ribulose 5-phosphate. 6-Phospho-D-gluconate + NAD+ <=> D-Ribulose 5-phosphate + CO2 + NADH + H+ (R10221, EC 1.1.1.343). Catalysed by 6-phosphogluconate dehydrogenase: 121981572, 121985452, 121989114, 121998075, 122002622, 122006864, 122052231, 122056719.
beta-D-Glucose 6-phosphate <=> D-Glucono-1,5-lactone 6-phosphate. beta-D-Glucose 6-phosphate + NAD+ <=> D-Glucono-1,5-lactone 6-phosphate + NADH + H+ (R10907, EC 1.1.1.363). Catalysed by glucose-6-phosphate 1-dehydrogenase: 122001060, 122005345, 122017303, 122021834, 122025597, 122026902, 122041113, 122041726, 122045616, 122046248, 122048897.
alpha-D-Glucose 6-phosphate <=> beta-D-Fructose 6-phosphate (R02740, EC 5.3.1.9). Catalysed by glucose-6-phosphate isomerase: 121991705, 121995594, 122000855, 122005146, 122019580, 122051153.
alpha-D-Glucose 6-phosphate <=> D-Fructose 6-phosphate (R13199, EC 5.3.1.9). Catalysed by glucose-6-phosphate isomerase: 121991705, 121995594, 122000855, 122005146, 122019580, 122051153.
D-Glucose 1-phosphate <=> D-Glucose 6-phosphate (R08639, EC 5.4.2.2). Catalysed by phosphoglucomutase: 122002265, 122006525, 122007892, 122007905, 122007908, 122014477, 122014479.
D-Glucose 6-phosphate <=> D-Glucose. ATP + D-Glucose <=> ADP + D-Glucose 6-phosphate (R00299, EC 2.7.1.1). Catalysed by hexokinase: 121967393, 121969747, 121974874, 121981062, 121982342, 121984934, 121986225, 122001600, 122002584, 122005898, 122006827, 122027148, 122029003, 122029545, 122032465, 122033410, 122042795, 122043279, 122047312, 122047805, 122052606.
D-Gluconic acid <=> 6-Phospho-D-gluconate. ATP + D-Gluconic acid <=> ADP + 6-Phospho-D-gluconate (R01737, EC 2.7.1.12). Catalysed by gluconokinase: 121993252, 121997222.
D-Glucose 6-phosphate <=> D-Fructose 6-phosphate (R00771, EC 5.3.1.9). Catalysed by glucose-6-phosphate isomerase: 121991705, 121995594, 122000855, 122005146, 122019580, 122051153.
D-Glucose 6-phosphate <=> 1D-myo-Inositol 3-phosphate (R07324, EC 5.5.1.4). Catalysed by myo-inositol-1-phosphate synthase: 121971717, 121975935, 122002283, 122006540.
1D-myo-Inositol 3-phosphate <=> myo-Inositol. 1D-myo-Inositol 3-phosphate + H2O <=> myo-Inositol + Orthophosphate (R01187, EC 3.1.3.25). Catalysed by myo-inositol-1(or 4)-monophosphatase: 122040954, 122045460; inositol-phosphate phosphatase / L-galactose 1-phosphate phosphatase: 121979752, 121981732, 121984073, 121985600; inositol-phosphate phosphatase / L-galactose 1-phosphate phosphatase / histidinol-phosphatase: 121971558, 121972880, 121976096, 121978554, 121978561, 121978567.
1D-myo-Inositol 3-phosphate <=> myo-Inositol. ATP + myo-Inositol <=> ADP + 1D-myo-Inositol 3-phosphate (R07279, EC 2.7.1.64). Catalysed by 1D-myo-inositol 3-kinase: 121992411, 121996359.
Starch <=> D-Glucose 1-phosphate. Starch + Orthophosphate <=> Amylose + D-Glucose 1-phosphate (R02111, EC 2.4.1.1). Catalysed by glycogen phosphorylase: 121979733, 121984065, 122015509, 122040643, 122045177, 122047173; 4-alpha-glucanotransferase: 121988748, 121989001, 121997679, 121997936.
Starch <=> Maltose + Dextrin. Starch <=> Dextrin + Maltose (R02112, EC 3.2.1.1, 3.2.1.2). Catalysed by alpha-amylase: 121971055, 121973175, 121973736, 121976136, 121976608, 121976635, 121977415, 121982072, 121985941, 122005759, 122011900, 122035577, 122037509, 122042722; beta-amylase: 121967569, 121980608, 121980834, 121984515, 121992866, 122018758, 122021004, 122021950, 122024400, 122024650, 122025353, 122025686, 122031940, 122033573, 122043767, 122049193, 122052807.
Maltodextrin <=> Maltose. Maltodextrin + H2O <=> Maltose (R11262, EC 3.2.1.1, 3.2.1.2). Catalysed by alpha-amylase: 121971055, 121973175, 121973736, 121976136, 121976608, 121976635, 121977415, 121982072, 121985941, 122005759, 122011900, 122035577, 122037509, 122042722; beta-amylase: 121967569, 121980608, 121980834, 121984515, 121992866, 122018758, 122021004, 122021950, 122024400, 122024650, 122025353, 122025686, 122031940, 122033573, 122043767, 122049193, 122052807.
alpha,alpha-Trehalose <=> D-Glucose. alpha,alpha-Trehalose + H2O <=> 2 D-Glucose (R00010, EC 3.2.1.28). Catalysed by alpha,alpha-trehalase: 121989039, 121997994.
Naringenin <=> Eriodictyol. Naringenin + [Reduced NADPH---hemoprotein reductase] + Oxygen <=> Eriodictyol + [Oxidized NADPH---hemoprotein reductase] + H2O (R02442, EC 1.14.14.81, 1.14.14.82). Catalysed by flavonoid 3'-monooxygenase: 121970404, 121975478, 122042133, 122046667; flavonoid 3',5'-hydroxylase: 121969329, 121969330, 121969331, 121969332, 121969333, 121974447, 121974448, 121974449, 121974450, 121974453, 121977250, 121977320, 121977321, 121989454, 121998399, 122000196, 122003778, 122009883, 122017925.
Eriodictyol <=> Taxifolin. Eriodictyol + 2-Oxoglutarate + Oxygen <=> Taxifolin + Succinate + CO2 (R03640, EC 1.14.11.9). Catalysed by naringenin 3-dioxygenase: 122032774, 122034319.
Taxifolin <=> Quercetin. Taxifolin + 2-Oxoglutarate + Oxygen <=> Quercetin + Succinate + CO2 + H2O (R02160, EC 1.14.20.6). Catalysed by flavonol synthase: 121971547, 121976111, 121990229, 121992545, 121996484, 121996485.
Quercetin <=> Isoquercitrin. UDP-glucose + Quercetin <=> UDP + Isoquercitrin (R02158, EC 2.4.1.91). Catalysed by flavonol 3-O-glucosyltransferase: 121980188, 121987164, 121999879, 122003520, 122011287, 122014367.
Isoquercitrin <=> Rutin. Isoquercitrin + UDP-L-rhamnose <=> Rutin + UDP (R04900, EC 2.4.1.159). Catalysed by flavonol-3-O-glucoside L-rhamnosyltransferase: 122008556, 122017183.
Quercetin <=> Myricetin. Quercetin + [Reduced NADPH---hemoprotein reductase] + Oxygen <=> Myricetin + [Oxidized NADPH---hemoprotein reductase] + H2O (R10258, EC 1.14.14.81). Catalysed by flavonoid 3',5'-hydroxylase: 121969329, 121969330, 121969331, 121969332, 121969333, 121974447, 121974448, 121974449, 121974450, 121974453, 121977250, 121977320, 121977321, 121989454, 121998399, 122000196, 122003778, 122009883, 122017925.
Taxifolin <=> Dihydromyricetin. Taxifolin + [Reduced NADPH---hemoprotein reductase] + Oxygen <=> Dihydromyricetin + [Oxidized NADPH---hemoprotein reductase] + H2O (R03639, EC 1.14.14.81). Catalysed by flavonoid 3',5'-hydroxylase: 121969329, 121969330, 121969331, 121969332, 121969333, 121974447, 121974448, 121974449, 121974450, 121974453, 121977250, 121977320, 121977321, 121989454, 121998399, 122000196, 122003778, 122009883, 122017925.
Dihydromyricetin <=> Myricetin. Dihydromyricetin + 2-Oxoglutarate + Oxygen <=> Myricetin + Succinate + CO2 + H2O (R06539, EC 1.14.20.6). Catalysed by flavonol synthase: 121971547, 121976111, 121990229, 121992545, 121996484, 121996485.
Eriodictyol <=> Pentahydroxyflavanone. Eriodictyol + [Reduced NADPH---hemoprotein reductase] + Oxygen <=> Pentahydroxyflavanone + [Oxidized NADPH---hemoprotein reductase] + H2O (R04902, EC 1.14.14.81). Catalysed by flavonoid 3',5'-hydroxylase: 121969329, 121969330, 121969331, 121969332, 121969333, 121974447, 121974448, 121974449, 121974450, 121974453, 121977250, 121977320, 121977321, 121989454, 121998399, 122000196, 122003778, 122009883, 122017925.
Pentahydroxyflavanone <=> Dihydromyricetin. Pentahydroxyflavanone + 2-Oxoglutarate + Oxygen <=> Dihydromyricetin + Succinate + CO2 (R05039, EC 1.14.11.9). Catalysed by naringenin 3-dioxygenase: 122032774, 122034319.
Apigenin <=> Luteolin. Apigenin + [Reduced NADPH---hemoprotein reductase] + Oxygen <=> Luteolin + [Oxidized NADPH---hemoprotein reductase] + H2O (R06537, EC 1.14.14.81, 1.14.14.82). Catalysed by flavonoid 3'-monooxygenase: 121970404, 121975478, 122042133, 122046667; flavonoid 3',5'-hydroxylase: 121969329, 121969330, 121969331, 121969332, 121969333, 121974447, 121974448, 121974449, 121974450, 121974453, 121977250, 121977320, 121977321, 121989454, 121998399, 122000196, 122003778, 122009883, 122017925.
O-Succinyl-L-homoserine <=> Succinate + L-Cystathionine. O-Succinyl-L-homoserine + L-Cysteine <=> L-Cystathionine + Succinate (R03260, EC 2.5.1.48). Catalysed by cystathionine gamma-synthase: 122002278, 122006536, 122042268, 122046789.
Succinate <=> Succinyl-CoA. GTP + Succinate + CoA <=> GDP + Orthophosphate + Succinyl-CoA (R00432, EC 6.2.1.4). Catalysed by succinyl-CoA synthetase alpha subunit: 122001253, 122005545, 122014606, 122024659, 122055891; succinyl-CoA synthetase beta subunit: 121969959, 122007913, 122015800.
Succinate <=> Succinyl-CoA. ITP + Succinate + CoA <=> IDP + Orthophosphate + Succinyl-CoA (R00727, EC 6.2.1.4). Catalysed by succinyl-CoA synthetase alpha subunit: 122001253, 122005545, 122014606, 122024659, 122055891; succinyl-CoA synthetase beta subunit: 121969959, 122007913, 122015800.
Succinate <=> Fumarate. Quinone + Succinate <=> Hydroquinone + Fumarate (R02164, EC 1.3.5.1). Catalysed by succinate dehydrogenase (ubiquinone) flavoprotein subunit: 121989606, 121998546, 122051726, 122056249; succinate dehydrogenase (ubiquinone) iron-sulfur subunit: 122027704, 122029417, 122032672, 122035042, 122036045, 122053323; succinate dehydrogenase (ubiquinone) cytochrome b560 subunit: 121981825, 121981828, 121985673, 121985676, 122010145, 122017524.
O-Phospho-L-homoserine <=> L-Cystathionine. O-Phospho-L-homoserine + L-Cysteine <=> L-Cystathionine + Orthophosphate (R13363, EC 2.5.1.160). Catalysed by plant cystathionine gamma-synthase: 122002278, 122006536, 122042268, 122046789.
L-Threonine <=> Glycine. L-Threonine <=> Glycine + Acetaldehyde (R00751, EC 4.1.2.48). Catalysed by threonine aldolase: 122025036, 122056337.
L-Threonine <=> 2-Oxobutanoate. L-Threonine <=> 2-Oxobutanoate + Ammonia (R00996, EC 4.3.1.19). Catalysed by threonine dehydratase: 121970498, 121975572, 122001549, 122005849.
Abscisate <=> 8'-Hydroxyabscisate. Abscisate + [Reduced NADPH---hemoprotein reductase] + Oxygen <=> 8'-Hydroxyabscisate + [Oxidized NADPH---hemoprotein reductase] + H2O (R07202, EC 1.14.14.137). Catalysed by (+)-abscisic acid 8'-hydroxylase: 121967229, 121967304, 121989515, 121998442, 122020926, 122024711, 122042550, 122047064, 122052432, 122052519.
dTDP-L-rhamnose <=> dTDP-4-oxo-6-deoxy-D-glucose. dTDP-L-rhamnose + NADP+ <=> dTDP-4-oxo-6-deoxy-D-glucose + NADPH + H+ (R08935, EC 1.1.1.-). Catalysed by 3,5-epimerase/4-reductase: 121991171, 122020080, 122024069, 122041392, 122045886.
Geranyl diphosphate <=> (+)-Linalool. Geranyl diphosphate + H2O <=> (+)-Linalool + Diphosphate (R07631, EC 4.2.3.25). Catalysed by (3S)-linalool synthase: 122030087.
Geranyl diphosphate <=> all-trans-Nonaprenyl diphosphate. Geranyl diphosphate + 7 Isopentenyl diphosphate <=> all-trans-Nonaprenyl diphosphate + 7 Diphosphate (R09250, EC 2.5.1.84). Catalysed by all-trans-nonaprenyl-diphosphate synthase: 121981590, 121985468, 122002606, 122006850.
delta-Carotene <=> epsilon-Carotene (R07840, EC 5.5.1.18). Catalysed by lycopene epsilon-cyclase: 122002751, 122007002.
beta-Carotene <=> 9-cis-beta-Carotene (R10282, EC 5.2.1.14). Catalysed by beta-carotene isomerase: 121998663, 122010907, 122011364, 122016218.
9-cis-beta-Carotene <=> 9-cis-10'-Apo-beta-carotenal. 9-cis-beta-Carotene + Oxygen <=> 9-cis-10'-Apo-beta-carotenal + beta-Ionone (R10557, EC 1.13.11.68). Catalysed by 9-cis-beta-carotene 9',10'-cleaving dioxygenase: 121989280, 121998231.
9-cis-10'-Apo-beta-carotenal <=> Carlactone. 9-cis-10'-Apo-beta-carotenal + 2 Oxygen <=> Carlactone + (2E,4E,6E)-7-Hydroxy-4-methylhepta-2,4,6-trienal (R10558, EC 1.13.11.69). Catalysed by carlactone synthase / all-trans-10'-apo-beta-carotenal 13,14-cleaving dioxygenase: 121999968, 122003597, 122016439, 122048030.
Links Echinenone and 3'-Hydroxyechinenone. Echinenone + 2 Reduced ferredoxin + H+ + Oxygen <=> 3'-Hydroxyechinenone + 2 Oxidized ferredoxin + H2O (R07561, EC 1.14.15.24). Catalysed by beta-carotene 3-hydroxylase: 121969646, 121970105, 121974781, 121975201, 122008083, 122016290, 122039565, 122045498.
Links 3'-Hydroxyechinenone and Adonixanthin. 3'-Hydroxyechinenone + 2 Reduced ferredoxin + H+ + Oxygen <=> Adonixanthin + 2 Oxidized ferredoxin + H2O (R07569, EC 1.14.15.24). Catalysed by beta-carotene 3-hydroxylase: 121969646, 121970105, 121974781, 121975201, 122008083, 122016290, 122039565, 122045498.
Echinenone <=> 3-Hydroxyechinenone. Echinenone + 2 Reduced ferredoxin + H+ + Oxygen <=> 3-Hydroxyechinenone + 2 Oxidized ferredoxin + H2O (R07562, EC 1.14.15.24). Catalysed by beta-carotene 3-hydroxylase: 121969646, 121970105, 121974781, 121975201, 122008083, 122016290, 122039565, 122045498.
3-Hydroxyechinenone <=> Adonixanthin. 3-Hydroxyechinenone + 2 Reduced ferredoxin + H+ + Oxygen <=> Adonixanthin + 2 Oxidized ferredoxin + H2O (R07570, EC 1.14.15.24). Catalysed by beta-carotene 3-hydroxylase: 121969646, 121970105, 121974781, 121975201, 122008083, 122016290, 122039565, 122045498.
Dihydrokaempferol <=> Taxifolin. Dihydrokaempferol + [Reduced NADPH---hemoprotein reductase] + Oxygen <=> Taxifolin + [Oxidized NADPH---hemoprotein reductase] + H2O (R03124, EC 1.14.14.81, 1.14.14.82). Catalysed by flavonoid 3'-monooxygenase: 121970404, 121975478, 122042133, 122046667; flavonoid 3',5'-hydroxylase: 121969329, 121969330, 121969331, 121969332, 121969333, 121974447, 121974448, 121974449, 121974450, 121974453, 121977250, 121977320, 121977321, 121989454, 121998399, 122000196, 122003778, 122009883, 122017925.
Dihydrokaempferol <=> Kaempferol. Dihydrokaempferol + 2-Oxoglutarate + Oxygen <=> Kaempferol + Succinate + CO2 + H2O (R03126, EC 1.14.20.6). Catalysed by flavonol synthase: 121971547, 121976111, 121990229, 121992545, 121996484, 121996485.
Kaempferol <=> Quercetin. Kaempferol + [Reduced NADPH---hemoprotein reductase] + Oxygen <=> Quercetin + [Oxidized NADPH---hemoprotein reductase] + H2O (R06538, EC 1.14.14.81, 1.14.14.82). Catalysed by flavonoid 3'-monooxygenase: 121970404, 121975478, 122042133, 122046667; flavonoid 3',5'-hydroxylase: 121969329, 121969330, 121969331, 121969332, 121969333, 121974447, 121974448, 121974449, 121974450, 121974453, 121977250, 121977320, 121977321, 121989454, 121998399, 122000196, 122003778, 122009883, 122017925.
Kaempferol <=> Kaempferol 3-O-glucoside. Kaempferol + UDP-glucose <=> Kaempferol 3-O-glucoside + UDP (R06611, EC 2.4.1.91). Catalysed by flavonol 3-O-glucosyltransferase: 121980188, 121987164, 121999879, 122003520, 122011287, 122014367.
Kaempferol 3-O-glucoside <=> Kaempferol-3-O-rutinoside. Kaempferol 3-O-glucoside + UDP-L-rhamnose <=> Kaempferol-3-O-rutinoside + UDP (R12046, EC 2.4.1.159). Catalysed by flavonol-3-O-glucoside L-rhamnosyltransferase: 122008556, 122017183.
cis-3,4-Leucopelargonidin <=> Dihydrokaempferol. cis-3,4-Leucopelargonidin + 2-Oxoglutarate + Oxygen <=> Dihydrokaempferol + Succinate + CO2 + H2O (R06540, EC 1.14.20.4). Catalysed by anthocyanidin synthase: 122018496, 122022294.
Pelargonidin <=> Pelargonidin 3-O-glucoside. Pelargonidin + UDP-glucose <=> Pelargonidin 3-O-glucoside + UDP (R06534, EC 2.4.1.115). Catalysed by anthocyanidin 3-O-glucosyltransferase: 122042637, 122044112, 122047145.
Fe-coproporphyrin III <=> Coproporphyrin III. Fe-coproporphyrin III + 2 H+ <=> Coproporphyrin III + Fe2+ (R11329, EC 4.99.1.9). Catalysed by protoporphyrin/coproporphyrin ferrochelatase: 121970560, 121971996, 121975633, 121977019, 121980046, 121987827, 122051441, 122055656.
Aminofructose 6-phosphate <=> Iminoerythrose 4-phosphate. Aminofructose 6-phosphate + D-Ribose 5-phosphate <=> Iminoerythrose 4-phosphate + Sedoheptulose 7-phosphate (R06590, EC 2.2.1.1). Catalysed by transketolase: 122009226, 122015827, 122031681, 122031844, 122034215, 122034272.
Cadaverine <=> 5-Aminopentanal. Cadaverine + H2O + Oxygen <=> 5-Aminopentanal + Ammonia + Hydrogen peroxide (R06740, EC 1.4.3.21). Catalysed by primary-amine oxidase: 121967587, 121984386, 122005554, 122014513, 122018916, 122022611, 122026437, 122028883, 122032765, 122033521, 122038341, 122046110.
AMP <=> ADP. ADP + H2O <=> AMP + Orthophosphate (R00122, EC 3.6.1.5). Catalysed by apyrase: 122001358, 122005656, 122008407, 122015331; apyrase: 122002551, 122006798, 122012582, 122014787, 122040469, 122044992.
AMP <=> ADP. ATP + AMP <=> 2 ADP (R00127, EC 2.7.4.3). Catalysed by adenylate kinase: 121967827, 121980278, 121984190, 121988375, 121992196, 121996137, 121997281, 122000726, 122005015, 122010402, 122016952, 122021015, 122024665, 122040762, 122043113, 122045288, 122047620, 122048988, 122053048; adenylate kinase: 122028107, 122030379.
AMP <=> IMP. AMP + H2O <=> IMP + Ammonia (R00181, EC 3.5.4.6). Catalysed by AMP deaminase: 122001161, 122005444, 122016049, 122047689.
IMP <=> 1-(5'-Phosphoribosyl)-5-formamido-4-imidazolecarboxamide. IMP + H2O <=> 1-(5'-Phosphoribosyl)-5-formamido-4-imidazolecarboxamide (R01127, EC 3.5.4.10). Catalysed by phosphoribosylaminoimidazolecarboxamide formyltransferase / IMP cyclohydrolase: 121992681, 121996641, 122000721, 122003482.
IMP <=> Xanthosine 5'-phosphate. IMP + NAD+ + H2O <=> Xanthosine 5'-phosphate + NADH + H+ (R01130, EC 1.1.1.205). Catalysed by IMP dehydrogenase: 121979786, 121986811.
Xanthosine 5'-phosphate <=> Xanthine. Xanthosine 5'-phosphate + Diphosphate <=> Xanthine + 5-Phospho-alpha-D-ribose 1-diphosphate (R02142, EC 2.4.2.8). Catalysed by hypoxanthine phosphoribosyltransferase: 122053591, 122055744.
Xanthosine 5'-phosphate <=> Xanthosine. Xanthosine 5'-phosphate + H2O <=> Xanthosine + Orthophosphate (R02719, EC 3.1.3.5). Catalysed by 5'/3'-nucleotidase: 121971328, 121976338, 122041716, 122045483, 122046237.
L-Asparagine <=> L-Aspartate. L-Asparagine + H2O <=> L-Aspartate + Ammonia (R00485, EC 3.5.1.1). Catalysed by L-asparaginase / beta-aspartyl-peptidase: 122001263, 122005558, 122027969, 122032355, 122034650.
Sulfate <=> Adenylyl sulfate. ATP + Sulfate <=> Diphosphate + Adenylyl sulfate (R00529, EC 2.7.7.4). Catalysed by 3'-phosphoadenosine 5'-phosphosulfate synthase: 121982334, 121986218, 121992911, 121996908, 122042808, 122047324.
L-Asparagine <=> L-Aspartate. ATP + L-Aspartate + L-Glutamine + H2O <=> AMP + Diphosphate + L-Asparagine + L-Glutamate (R00578, EC 6.3.5.4). Catalysed by asparagine synthase (glutamine-hydrolysing): 122000947, 122005228, 122018689, 122026997, 122029414, 122050338.
N-Acetylornithine <=> L-Ornithine. N-Acetylornithine + H2O <=> Acetate + L-Ornithine (R00669, EC 3.5.1.14, 3.5.1.16). Catalysed by acetylornithine deacetylase: 121992143, 121996083; aminoacylase: 122020297, 122023985, 122042119, 122046646.
(S)-Lactate <=> Pyruvate. (S)-Lactate + NAD+ <=> Pyruvate + NADH + H+ (R00703, EC 1.1.1.27). Catalysed by L-lactate dehydrogenase: 121992081, 121992082, 121996014, 121996015, 122007953, 122013586.
Ethanol <=> Acetaldehyde. Ethanol + NADP+ <=> Acetaldehyde + NADPH + H+ (R00746, EC 1.1.1.2). Catalysed by alcohol dehydrogenase (NADP+): 121967096, 122028133, 122030213, 122052291.
Ethanol <=> Acetaldehyde. Ethanol + NAD+ <=> Acetaldehyde + NADH + H+ (R00754, EC 1.1.1.1). Catalysed by alcohol dehydrogenase: 121977913, 121981448, 121985329, 122036878, 122041928; S-(hydroxymethyl)glutathione dehydrogenase / alcohol dehydrogenase: 121993267, 121997243, 122021721, 122025475, 122043012, 122047513; alcohol dehydrogenase class-P: 122027033, 122029441, 122032124, 122034407, 122050939, 122051429, 122051430, 122055516, 122055666, 122055667.
5-Phosphoribosylamine <=> 5-Phospho-alpha-D-ribose 1-diphosphate. 5-Phosphoribosylamine + Diphosphate + L-Glutamate <=> L-Glutamine + 5-Phospho-alpha-D-ribose 1-diphosphate + H2O (R01072, EC 2.4.2.14). Catalysed by amidophosphoribosyltransferase: 122009408, 122009410, 122016418, 122020868, 122024380.
L-Leucine <=> 4-Methyl-2-oxopentanoate. L-Leucine + 2-Oxoglutarate <=> 4-Methyl-2-oxopentanoate + L-Glutamate (R01090, EC 2.6.1.42). Catalysed by branched-chain amino acid aminotransferase: 121982317, 121986204, 122040181, 122041733, 122046256, 122047337.
Butanoyl-CoA <=> Crotonoyl-CoA. Butanoyl-CoA + FAD <=> FADH2 + Crotonoyl-CoA (R01175, EC 1.3.3.6, 1.3.8.7). Catalysed by acyl-CoA oxidase: 121971611, 121976040, 121981327, 121985202, 121988901, 121997845, 122001339, 122004281, 122009172, 122014752, 122051998, 122056519; acyl-CoA dehydrogenase: 122025281.
L-Asparagine <=> 3-Cyano-L-alanine. L-Asparagine <=> 3-Cyano-L-alanine + H2O (R01267, EC 3.5.5.4, 4.2.1.65). Catalysed by beta-cyano-L-alanine hydratase/nitrilase: 121967639, 121967641, 122052886, 122052887.
Phenyllactate <=> Phenylpyruvate. Phenyllactate + NAD+ <=> Phenylpyruvate + NADH + H+ (R01370, EC 1.1.1.237). Catalysed by hydroxyphenylpyruvate reductase: 122010230, 122016476.
Phenyllactate <=> Phenylpyruvate. Phenyllactate + NADP+ <=> Phenylpyruvate + NADPH + H+ (R01371, EC 1.1.1.237). Catalysed by hydroxyphenylpyruvate reductase: 122010230, 122016476.
alpha-D-Glucose <=> beta-D-Glucose (R01602, EC 5.1.3.3). Catalysed by aldose 1-epimerase: 121969040, 121988455, 121991242, 121994291, 121995087, 122002934, 122007192, 122008496, 122010938, 122013859, 122013860, 122017645, 122027133, 122031949.
beta-D-Glucose <=> beta-D-Glucose 6-phosphate. ATP + beta-D-Glucose <=> ADP + beta-D-Glucose 6-phosphate (R01600, EC 2.7.1.1). Catalysed by hexokinase: 121967393, 121969747, 121974874, 121981062, 121982342, 121984934, 121986225, 122001600, 122002584, 122005898, 122006827, 122027148, 122029003, 122029545, 122032465, 122033410, 122042795, 122043279, 122047312, 122047805, 122052606.
alpha-D-Glucose <=> alpha-D-Glucose 6-phosphate. ATP + alpha-D-Glucose <=> ADP + alpha-D-Glucose 6-phosphate (R01786, EC 2.7.1.1). Catalysed by hexokinase: 121967393, 121969747, 121974874, 121981062, 121982342, 121984934, 121986225, 122001600, 122002584, 122005898, 122006827, 122027148, 122029003, 122029545, 122032465, 122033410, 122042795, 122043279, 122047312, 122047805, 122052606.
(S)-3-Hydroxybutanoyl-CoA <=> Acetoacetyl-CoA. (S)-3-Hydroxybutanoyl-CoA + NAD+ <=> Acetoacetyl-CoA + NADH + H+ (R01975, EC 1.1.1.35). Catalysed by enoyl-CoA hydratase/3-hydroxyacyl-CoA dehydrogenase: 121967422, 121973865, 121977160, 121977161, 121989400, 121998348, 122025893, 122043213, 122047737.
2-Hexaprenyl-3-methyl-5-hydroxy-6-methoxy-1,4-benzoquinone <=> Ubiquinone-6. 2-Hexaprenyl-3-methyl-5-hydroxy-6-methoxy-1,4-benzoquinone + S-Adenosyl-L-methionine <=> Ubiquinone-6 + S-Adenosyl-L-homocysteine (R02175, EC 2.1.1.64). Catalysed by polyprenyldihydroxybenzoate methyltransferase / 3-demethylubiquinol 3-O-methyltransferase: 122019877, 122024779.

This pathway is Biosynthesis of secondary metabolites - Zingiber officinale (ginger).
KEGG pathway zof01110
